iCN718 strain model 470.1738: genome-scale metabolic model of Acinetobacter baumannii strain 470.1738
A strain model derived from iCN718 by gene presence; gene names are those of the reference strain.

The model has 1010 reactions, 888 metabolites and 694 genes. Metabolites by compartment: cytosol 767, extracellular space 119, periplasm 1, endoplasmic reticulum 1.

Subsystems (reactions, genes):
- Extracellular exchange: 119, 0
- Reactions with no subsystem: 67, 29
- Purine metabolism: 41, 27
- Pyrimidine metabolism: 27, 15
- Phenylalanine, tyrosine and tryptophan biosynthesis: 25, 27
- Glycerophospholipid metabolism: 24, 29
- Glycine, serine and threonine metabolism: 20, 37
- Urea cycle and metabolism of amino groups: 20, 25
- Porphyrin and chlorophyll metabolism: 20, 13
- Pyruvate metabolism: 19, 28
- Arginine and proline metabolism: 18, 13
- Histidine metabolism: 18, 28
- Nicotinate and nicotinamide metabolism: 18, 16
- Glycolysis/ Gluconeogenesis: 17, 30
- Tyrosine metabolism: 17, 38
- Ubiquinone biosynthesis: 16, 8
- Butanoate metabolism: 15, 42
- Valine, leucine and isoleucine biosynthesis: 14, 15
- Purine metabolism (De novo): 14, 15
- Valine, leucine and isoleucine degradation: 14, 28
- Folate biosynthesis: 14, 13
- Nitrogen metabolism: 13, 15
- Lipopolysaccharide biosynthesis: 13, 13
- Cysteine metabolism: 12, 10
- TCA cycle: 11, 17
- Pentose phosphate pathway: 11, 11
- Methionine metabolism: 11, 11
- Lysine biosynthesis: 11, 14
- Tryptophan metabolism: 11, 18
- Peptidoglycan biosynthesis: 11, 9
- Vitamin B6 metabolism: 11, 7
- Pantothenate and CoA biosynthesis: 11, 10
- Propanoate metabolism: 10, 24
- Biosynthesis of steroids: 10, 7
- Phenylalanine metabolism: 10, 26
- Riboflavin metabolism: 10, 8
- Aminosugars metabolism: 9, 7
- Glyoxylate and dicarboxylate metabolism: 9, 10
- Fatty acid metabolism: 9, 15
- Thiamine metabolism: 9, 8
- One carbon pool by folate: 9, 7
- Pyrimidine metabolism (De novo): 8, 7
- Alanine and aspartate metabolism: 8, 10
- Intracellular demand: 8, 0
- Oxidative phosphorylation: 7, 30
- Glycerolipid metabolism: 7, 10
- Glutamate metabolism: 7, 13
- Selenoamino acid metabolism: 7, 8
- Fructose and mannose metabolism: 6, 16
- Sulfur metabolism: 6, 6
- Biotin metabolism: 6, 5
- Nucleotide sugars metabolism: 5, 1
- beta-Alanine metabolism: 5, 7
- Glutathione metabolism: 5, 8
- Lysine degradation: 5, 4
- Fatty acid biosynthesis: 4, 16
- Starch and sucrose metabolism: 3, 2
- Aminophosphonate metabolism: 3, 5
- FUM transport: 3, 3
- ALA transport: 3, 1
- ARG transport: 3, 1
- ASN transport: 3, 0
- GLN transport: 3, 0
- GLU transport: 3, 6
- GLY transport: 3, 0
- PRO transport: 3, 4
- Galactose metabolism: 2, 2
- D-Glutamine and D-glutamate metabolism: 2, 4
- D-Alanine metabolism: 2, 3
- Biomass and maintenance functions: 2, 0
- MAL transport: 2, 2
- SUCC transport: 2, 1
- ASP transport: 2, 5
- CYS transport: 2, 0
- HIS transport: 2, 4
- ILE transport: 2, 1
- LEU transport: 2, 1
- LYS transport: 2, 5
- MET transport: 2, 6
- PHE transport: 2, 4
- SER transport: 2, 0
- THR transport: 2, 0
- TYR transport: 2, 3
- VAL transport: 2, 1
- Cyanoamino acid metabolism: 2, 1
- Transport, Extracellular: 2, 2
- Pentose and glucuronate interconversions: 1, 1
- Ascorbate and aldarate metabolism: 1, 4
- Inositol metabolism: 1, 2
- Taurine and hypotaurine metabolism: 1, 1
- Coenzymes and prosthetic groups: 1, 2
- IMAL transport: 1, 0
- FRU transport: 1, 0
- GLC transport: 1, 0
- GLUC transport: 1, 0
- MLT transport: 1, 0
- MNT transport: 1, 0
- NAGA transport: 1, 0
- SUC transport: 1, 0
- TRE transport: 1, 0
- 2PG transport: 1, 0
- 3PG transport: 1, 0
- AKG transport: 1, 1
- CIT transport: 1, 0
- FORMATE transport: 1, 0
- ICIT transport: 1, 0
- GLYCOLATE transport: 1, 0
- NO3 transport: 1, 4
- PI transport: 1, 1
- SLF transport: 1, 4
- DALA transport: 1, 0
- DGLU transport: 1, 0
- TRP transport: 1, 3
- DSER transport: 1, 0
- ORN transport: 1, 1
- PTRC transport: 1, 0
- SPRMD transport: 1, 0
- UREA transport: 1, 0
- CHOLINE transport: 1, 4
- ADN transport: 1, 0
- CYTD transport: 1, 0
- DA transport: 1, 0
- DC transport: 1, 0
- DG transport: 1, 0
- DT transport: 1, 0
- DU transport: 1, 0
- GSN transport: 1, 0
- URI transport: 1, 0
- CT transport: 1, 2
- XAN transport: 1, 1
- URA transport: 1, 3
- TR transport: 1, 7
- ETHA transport: 1, 0
- BETAINE transport: 1, 1
- BZ transport: 1, 0
- Glycolysis/Gluconeogensis/Butanoate metabolism: 1, 0
- Fatty acid biosynthesis             (nonanoic acid; c9:0): 1, 8
- Fatty acid biosynthesis             (decanoic acid; c10:0): 1, 8
- Fatty acid biosynthesis         (undecanoic acid; c11:0): 1, 8
- Fatty acid biosynthesis         (dodecanoic acid; c12:0): 1, 8
- Fatty acid biosynthesis           (tridecanoic acid; c13:0): 1, 8
- Fatty acid biosynthesis       (tetradecanoic acid; c14:0): 1, 8
- Fatty acid biosynthesis     (pentadecanoic acid; c15:0): 1, 8
- Fatty acid biosynthesis     (pentadecenoic acid; c15:1): 1, 8
- Fatty acid biosynthesis      (hexadecanoic acid; c16:0): 1, 8
- Fatty acid biosynthesis      (hexadecenoic acid; c16:1): 1, 8
- Fatty acid biosynthesis     (heptadecanoic acid; c17:0): 1, 8
- Fatty acid biosynthesis     (heptadecenoic acid; c17:1): 1, 8
- Fatty acid biosynthesis      (octadecanoic acid; c18:0): 1, 8
- Fatty acid biosynthesis      (octadecenoic acid; c18:1): 1, 8
- Fatty acid biosynthesis     (nonadecanoic acid; c19:0): 1, 8
- Fatty acid biosynthesis     (nonadecenoic acid; c19:1): 1, 8
- Fatty acid biosynthesis          (eicosanoic acid; c20:0): 1, 8
- Fatty acid metabolism           (decanoic acid; c10:0): 1, 24
- Fatty acid metabolism           (dodecanoic acid; c12:0): 1, 24
- Fatty acid metabolism        (tetradecanoic acid; c14:0): 1, 24
- Fatty acid metabolism      (pentadecanoic acid; c15:0): 1, 24
- Fatty acid metabolism       (hexadecanoic acid; c16:0): 1, 24
- Fatty acid metabolism       (hexadecenoic acid; c16:1): 1, 24
- Fatty acid metabolism       (heptadecanoic acid; c17:0): 1, 24
- Fatty acid metabolism       (heptadecenoic acid; c17:1): 1, 24
- Fatty acid metabolism        (octadecanoic acid; c18:0): 1, 24
- Fatty acid metabolism        (octadecenoic acid; c18:1): 1, 24
- Intracellular source/sink: 1, 0

Biomass reaction BIOMASS__3: 46 ATP C10H12N5O13P3 + 0.03 Cav c + 0.02 Lipids c + 0.005 Lps c + 0.027 Peptido + 0.04 Phospholipid c + 0.6 protein + 0.19 RNA c => 46 ADP C10H12N5O10P2 + Biomass: total + 46 Phosphate